Cardiolipin Biosynthesis CL(i-14:0/a-13:0/i-18:0/i-18:0) (SMP0061059, PW062010)

Organism: Homo sapiens
Category: Disease

Description:
Cardiolipin (CL) is an important component of the inner mitochondrial membrane where it constitutes about 20% of the total lipid composition. It is essential for the optimal function of numerous enzymes that are involved in mitochondrial energy metabolism. (Wikipedia) Cardiolipin biosynthesis occurs mainly in the mitochondria, but there also exists an alternative synthesis route for CDP-diacylglycerol that takes place in the endoplasmic reticulum. This second route may supplement this pathway. All membrane-localized enzymes are coloured dark green in the image. First, dihydroxyacetone phosphate (or glycerone phosphate) from glycolysis is used by the cytosolic enzyme glycerol-3-phosphate dehydrogenase [NAD(+)] to synthesize sn-glycerol 3-phosphate. Second, the mitochondrial outer membrane enzyme glycerol-3-phosphate acyltransferase esterifies an acyl-group to the sn-1 position of sn-glycerol 3-phosphate to form 1-acyl-sn-glycerol 3-phosphate (lysophosphatidic acid or LPA). Third, the enzyme 1-acyl-sn-glycerol-3-phosphate acyltransferase converts LPA into phosphatidic acid (PA or 1,2-diacyl-sn-glycerol 3-phosphate) by esterifying an acyl-group to the sn-2 position of the glycerol backbone. PA is then transferred to the inner mitochondrial membrane to continue cardiolipin synthesis. Fourth, magnesium-dependent phosphatidate cytidylyltransferase catalyzes the conversion of PA into CDP-diacylglycerol. Fifth, CDP-diacylglycerol--glycerol-3-phosphate 3-phosphatidyltransferase synthesizes phosphatidylglycerophosphate (PGP). Sixth, phosphatidylglycerophosphatase and protein-tyrosine phosphatase dephosphorylates PGP to form phosphatidylglycerol (PG). Last, cardiolipin synthase catalyzes the synthesis of cardiolipin by transferring a phosphatidyl group from a second CDP-diacylglycerol to PG. It requires a divalent metal cation cofactor. Newly synthesized cardiolipins undergo remodeling, a process carried out by the enzyme tafazzin. A mutated tafazzin gene disrupts this post-synthetic remodeling and causes Barth syndrome (BTHS), an X-linked human disease (PMID: 16973164). BTHS patients seem to lack acyl specificity and consequently, many potential cardiolipin species can exist (PMID: 16226238).

Reactions and transport:
1. NADH + Dihydroxyacetone phosphate + Hydrogen Ion => NAD + Glycerol 3-phosphate; enzyme: Glycerol-3-phosphate dehydrogenase [NAD(+)], cytoplasmic (GPD1)
2. Isotetradecanoyl-CoA + Glycerol 3-phosphate => Coenzyme A + LPA(i-14:0/0:0); enzyme: Glycerol-3-phosphate acyltransferase 1, mitochondrial (GPAM)
3. LPA(i-14:0/0:0) + Anteisotridecanoyl-CoA => Coenzyme A + PA(i-14:0/a-13:0); enzyme: 1-acyl-sn-glycerol-3-phosphate acyltransferase epsilon (AGPAT5)
4. Cytidine triphosphate + PA(i-14:0/a-13:0) => CDP-DG(i-14:0/a-13:0) + Pyrophosphate; enzyme: Phosphatidate cytidylyltransferase 2 (CDS2); EC 2.7.7.41
5. CDP-DG(i-14:0/a-13:0) + Glycerol 3-phosphate => Cytidine monophosphate + PGP(i-14:0/a-13:0); enzyme: CDP-diacylglycerol--glycerol-3-phosphate 3-phosphatidyltransferase, mitochondrial (PGS1); EC 2.7.8.5
6. Water + PGP(i-14:0/a-13:0) => PG(i-14:0/a-13:0) + Phosphate; enzyme: Phosphatidylglycerophosphatase and protein-tyrosine phosphatase 1 (PTPMT1)
7. PG(i-14:0/a-13:0) + CDP-DG(i-18:0/i-18:0) => Cytidine monophosphate + CL(i-14:0/a-13:0/i-18:0/i-18:0); enzyme: Cardiolipin synthase (CRLS1)

Linked pathways:
Glycolysis via Dihydroxyacetone phosphate

Proteins:
Phosphatidate cytidylyltransferase 2 (CDS2, O95674); Cardiolipin synthase (CRLS1, Q9UJA2); CDP-diacylglycerol--glycerol-3-phosphate 3-phosphatidyltransferase, mitochondrial (PGS1, Q32NB8); Glycerol-3-phosphate acyltransferase 1, mitochondrial (GPAM, Q9HCL2); Glycerol-3-phosphate dehydrogenase [NAD(+)], cytoplasmic (GPD1, P21695); Phosphatidylglycerophosphatase and protein-tyrosine phosphatase 1 (PTPMT1, Q8WUK0); 1-acyl-sn-glycerol-3-phosphate acyltransferase epsilon (AGPAT5, Q9NUQ2)

Metabolites:
Anteisotridecanoyl-CoA; CDP-DG(i-14:0/a-13:0); CDP-DG(i-18:0/i-18:0); CL(i-14:0/a-13:0/i-18:0/i-18:0); Coenzyme A; Cytidine monophosphate; Cytidine triphosphate; Dihydroxyacetone phosphate; Glycerol 3-phosphate; Hydrogen Ion; Isotetradecanoyl-CoA; LPA(i-14:0/0:0); NAD; NADH; PA(i-14:0/a-13:0); PG(i-14:0/a-13:0); PGP(i-14:0/a-13:0); Phosphate; Pyrophosphate; Water

References:
PMID 16678169, PMID 21173190, PMID 22409430, PMID 18238778, PMID 16460752, PMID 24549054, PMID 7772607, PMID 14702039, PMID 17974005